Biosynthesis of nucleotide sugars - Methylotuvimicrobium buryatense
KEGG pathway mbur01250
Organism: Methylotuvimicrobium buryatense (Prokaryotes > Bacteria > other Gammaproteobacteria > Methylotuvimicrobium)
The steps and any description are KEGG's general ones. This genome's genes are matched to them by orthology.
Class: Pathway map

UDP-MurNAc biosynthesis, Fru-6P => UDP-MurNAc (module M00995, complete in this genome):
1. D-Fructose 6-phosphate => D-Glucosamine 6-phosphate. L-Glutamine + D-Fructose 6-phosphate <=> L-Glutamate + D-Glucosamine 6-phosphate (R00768, EC 2.6.1.16). Catalysed by glutamine---fructose-6-phosphate transaminase (isomerizing): glmS (EQU24_02275).
2. D-Glucosamine 6-phosphate => alpha-D-Glucosamine 1-phosphate. alpha-D-Glucosamine 1-phosphate <=> D-Glucosamine 6-phosphate (R02060, EC 5.4.2.10). Catalysed by phosphoglucosamine mutase: EQU24_09510.
3. alpha-D-Glucosamine 1-phosphate => N-Acetyl-alpha-D-glucosamine 1-phosphate. Acetyl-CoA + alpha-D-Glucosamine 1-phosphate <=> CoA + N-Acetyl-alpha-D-glucosamine 1-phosphate (R05332, EC 2.3.1.157). Catalysed by bifunctional UDP-N-acetylglucosamine pyrophosphorylase / glucosamine-1-phosphate N-acetyltransferase: glmU (EQU24_02270).
4. N-Acetyl-alpha-D-glucosamine 1-phosphate => UDP-N-acetyl-alpha-D-glucosamine. UTP + N-Acetyl-alpha-D-glucosamine 1-phosphate <=> Diphosphate + UDP-N-acetyl-alpha-D-glucosamine (R00416, EC 2.7.7.23). Catalysed by bifunctional UDP-N-acetylglucosamine pyrophosphorylase / glucosamine-1-phosphate N-acetyltransferase: glmU.
5. UDP-N-acetyl-alpha-D-glucosamine => UDP-N-acetyl-3-(1-carboxyvinyl)-D-glucosamine. Phosphoenolpyruvate + UDP-N-acetyl-alpha-D-glucosamine <=> UDP-N-acetyl-3-(1-carboxyvinyl)-D-glucosamine + Orthophosphate (R00660, EC 2.5.1.7). Catalysed by UDP-N-acetylglucosamine 1-carboxyvinyltransferase: murA (EQU24_03135).
6. UDP-N-acetyl-3-(1-carboxyvinyl)-D-glucosamine => UDP-N-acetylmuramate. UDP-N-acetylmuramate + NAD+ <=> UDP-N-acetyl-3-(1-carboxyvinyl)-D-glucosamine + NADH + H+ (R03191, EC 1.3.1.98). Catalysed by UDP-N-acetylmuramate dehydrogenase: murB (EQU24_19695). Alternatively: UDP-N-acetylmuramate + NADP+ <=> UDP-N-acetyl-3-(1-carboxyvinyl)-D-glucosamine + NADPH + H+ (R03192, EC 1.3.1.98). Catalysed by UDP-N-acetylmuramate dehydrogenase: murB.

CMP-KDO biosynthesis, ribulose-5P => CMP-KDO (module M00063, complete in this genome):
1. D-Ribulose 5-phosphate => D-Arabinose 5-phosphate. D-Arabinose 5-phosphate <=> D-Ribulose 5-phosphate (R01530, EC 5.3.1.13). Catalysed by arabinose-5-phosphate isomerase: EQU24_03165.
2. D-Arabinose 5-phosphate => 3-Deoxy-D-manno-octulosonate 8-phosphate. 3-Deoxy-D-manno-octulosonate 8-phosphate + Orthophosphate <=> Phosphoenolpyruvate + D-Arabinose 5-phosphate + H2O (R03254, EC 2.5.1.55). Catalysed by 2-dehydro-3-deoxyphosphooctonate aldolase (KDO 8-P synthase): EQU24_13320.
3. 3-Deoxy-D-manno-octulosonate 8-phosphate => 3-Deoxy-D-manno-octulosonate. 3-Deoxy-D-manno-octulosonate 8-phosphate + H2O <=> 3-Deoxy-D-manno-octulosonate + Orthophosphate (R03350, EC 3.1.3.45). Catalysed by 3-deoxy-D-manno-octulosonate 8-phosphate phosphatase (KDO 8-P phosphatase): kdsC (EQU24_03170).
4. 3-Deoxy-D-manno-octulosonate => CMP-3-deoxy-D-manno-octulosonate. CTP + 3-Deoxy-D-manno-octulosonate <=> Diphosphate + CMP-3-deoxy-D-manno-octulosonate (R03351, EC 2.7.7.38). Catalysed by 3-deoxy-manno-octulosonate cytidylyltransferase (CMP-KDO synthetase): EQU24_11785.

dTDP-L-Rha biosynthesis, Glc-1P => dTDP-L-Rha (module M00793, complete in this genome):
1. D-Glucose 1-phosphate => dTDP-glucose. dTTP + D-Glucose 1-phosphate <=> Diphosphate + dTDP-glucose (R02328, EC 2.7.7.24). Catalysed by glucose-1-phosphate thymidylyltransferase: rfbA (EQU24_06720), rfbA (EQU24_06925), rfbA (EQU24_18450).
2. dTDP-glucose => dTDP-4-oxo-6-deoxy-D-glucose. dTDP-glucose <=> dTDP-4-oxo-6-deoxy-D-glucose + H2O (R06513, EC 4.2.1.46). Catalysed by dTDP-glucose 4,6-dehydratase: rfbB (EQU24_05985).
3. dTDP-4-oxo-6-deoxy-D-glucose <=> dTDP-4-dehydro-beta-L-rhamnose (R06514, EC 5.1.3.13). Catalysed by dTDP-4-dehydrorhamnose 3,5-epimerase: rfbC (EQU24_06920), rfbC (EQU24_17755), rfbC (EQU24_18455).
4. dTDP-4-dehydro-beta-L-rhamnose => dTDP-L-rhamnose. dTDP-L-rhamnose + NADP+ <=> dTDP-4-dehydro-beta-L-rhamnose + NADPH + H+ (R02777, EC 1.1.1.133). Catalysed by dTDP-4-dehydrorhamnose reductase: EQU24_06930.

UDP-MurNAc biosynthesis, anhMurNAc => UDP-MurNAc (module M00996, complete in this genome):
1. 1,6-Anhydro-N-acetyl-beta-muramate => N-Acetylmuramic acid 6-phosphate. ATP + 1,6-Anhydro-N-acetyl-beta-muramate + H2O <=> ADP + N-Acetylmuramic acid 6-phosphate (R12755, EC 2.7.1.170). Catalysed by anhydro-N-acetylmuramic acid kinase: EQU24_02720.
2. N-Acetylmuramic acid 6-phosphate => N-Acetylmuramate. N-Acetylmuramic acid 6-phosphate + H2O <=> N-Acetylmuramate + Orthophosphate (R11785, EC 3.1.3.105). Catalysed by N-acetyl-D-muramate 6-phosphate phosphatase: EQU24_13140.
3. N-Acetylmuramate => N-Acetylmuramic acid alpha-1-phosphate. N-Acetylmuramate + ATP <=> N-Acetylmuramic acid alpha-1-phosphate + ADP (R11024, EC 2.7.1.221). Catalysed by N-acetylmuramate 1-kinase: EQU24_18690.
4. N-Acetylmuramic acid alpha-1-phosphate => UDP-N-acetylmuramate. N-Acetylmuramic acid alpha-1-phosphate + UTP <=> UDP-N-acetylmuramate + Diphosphate (R11025, EC 2.7.7.99). Catalysed by N-acetyl-alpha-D-muramate 1-phosphate uridylyltransferase: EQU24_18695.

UDP-Glc biosynthesis, Glc => UDP-Glc (module M00549, complete in this genome):
1. alpha-D-Glucose => alpha-D-Glucose 6-phosphate. ATP + alpha-D-Glucose <=> ADP + alpha-D-Glucose 6-phosphate (R01786, EC 2.7.1.2). Catalysed by glucokinase: glk (EQU24_03480).
2. alpha-D-Glucose 6-phosphate => D-Glucose 1-phosphate. D-Glucose 1-phosphate <=> alpha-D-Glucose 6-phosphate (R00959, EC 5.4.2.2). Catalysed by phosphoglucomutase: EQU24_12975; phosphomannomutase / phosphoglucomutase: EQU24_00740.
3. D-Glucose 1-phosphate => UDP-glucose. UTP + D-Glucose 1-phosphate <=> Diphosphate + UDP-glucose (R00289, EC 2.7.7.9). Catalysed by UTP--glucose-1-phosphate uridylyltransferase: galU (EQU24_14970).

UDP-QuiNAc biosynthesis, UDP-GlcNAc => UDP-QuiNAc (module M01009, complete in this genome):
1. UDP-N-acetyl-alpha-D-glucosamine => UDP-2-acetamido-4-dehydro-2,6-dideoxyglucose. UDP-N-acetyl-alpha-D-glucosamine <=> UDP-2-acetamido-4-dehydro-2,6-dideoxyglucose + H2O (R10266, EC 4.2.1.135). Catalysed by UDP-N-acetylglucosamine 4,6-dehydratase: EQU24_00400.
2. UDP-2-acetamido-4-dehydro-2,6-dideoxyglucose => UDP-2-acetamido-2,6-dideoxy-alpha-D-glucose. UDP-2-acetamido-4-dehydro-2,6-dideoxyglucose + NADPH + H+ <=> UDP-2-acetamido-2,6-dideoxy-alpha-D-glucose + NADP+ (R12556, EC 1.1.1.426). Catalysed by UDP-N-acetyl-alpha-D-quinovosamine dehydrogenase: EQU24_00380. Alternatively: UDP-2-acetamido-4-dehydro-2,6-dideoxyglucose + NADH + H+ <=> UDP-2-acetamido-2,6-dideoxy-alpha-D-glucose + NAD+ (R12760, EC 1.1.1.426). Catalysed by UDP-N-acetyl-alpha-D-quinovosamine dehydrogenase: EQU24_00380.

GDP-Man biosynthesis, Fru-6P => GDP-Man (module M01000, complete in this genome):
1. D-Fructose 6-phosphate <=> D-Mannose 6-phosphate. D-Mannose 6-phosphate <=> D-Fructose 6-phosphate (R00772, EC 5.3.1.8). Catalysed by mannose-1-phosphate guanylyltransferase / mannose-6-phosphate isomerase: EQU24_14975.
2. D-Mannose 6-phosphate <=> D-Mannose 1-phosphate (R01818, EC 5.4.2.8). Catalysed by phosphomannomutase: EQU24_04545; phosphomannomutase / phosphoglucomutase: EQU24_00740.
3. D-Mannose 1-phosphate => GDP-mannose. GTP + D-Mannose 1-phosphate <=> Diphosphate + GDP-mannose (R00885, EC 2.7.7.13). Catalysed by mannose-1-phosphate guanylyltransferase / mannose-6-phosphate isomerase: EQU24_14975.

GDP-L-Fuc biosynthesis, GDP-Man => GDP-L-Fuc (module M01016, complete in this genome):
1. GDP-mannose => GDP-4-dehydro-6-deoxy-D-mannose. GDP-mannose <=> GDP-4-dehydro-6-deoxy-D-mannose + H2O (R00888, EC 4.2.1.47). Catalysed by GDPmannose 4,6-dehydratase: gmd (EQU24_02630).
2. GDP-4-dehydro-6-deoxy-D-mannose => GDP-L-fucose. GDP-L-fucose + NADP+ <=> GDP-4-dehydro-6-deoxy-D-mannose + NADPH + H+ (R05692, EC 1.1.1.271). Catalysed by GDP-L-fucose synthase: EQU24_02635.

UDP-GlcA/GalA biosynthesis, UDP-Glc => UDP-GlcA => UDP-GalA (module M00999, complete in this genome):
1. UDP-glucose => UDP-glucuronate. UDP-glucose + H2O + 2 NAD+ <=> UDP-glucuronate + 2 NADH + 2 H+ (R00286, EC 1.1.1.22). Catalysed by UDPglucose 6-dehydrogenase: EQU24_02430.
2. UDP-glucuronate <=> UDP-D-galacturonate (R01385, EC 5.1.3.6). Catalysed by UDP-glucuronate 4-epimerase: EQU24_11425.

UDP-ManNAcA biosynthesis, UDP-GlcNAc => UDP-ManNAcA (module M01014, complete in this genome):
1. UDP-N-acetyl-alpha-D-glucosamine <=> UDP-N-acetyl-D-mannosamine (R00420, EC 5.1.3.14). Catalysed by UDP-N-acetylglucosamine 2-epimerase (non-hydrolysing): EQU24_13945.
2. UDP-N-acetyl-D-mannosamine => UDP-N-acetyl-D-mannosaminouronate. UDP-N-acetyl-D-mannosamine + 2 NAD+ + H2O <=> UDP-N-acetyl-D-mannosaminouronate + 2 NADH + 2 H+ (R03317, EC 1.1.1.336). Catalysed by UDP-N-acetyl-D-mannosaminuronic acid dehydrogenase: EQU24_18820.

CDP-Abe biosynthesis, Glc-1P => CDP-Abe (module M01030, partly present):
1. D-Glucose 1-phosphate => CDP-glucose. CTP + D-Glucose 1-phosphate <=> Diphosphate + CDP-glucose (R00956, EC 2.7.7.33). Catalysed by glucose-1-phosphate cytidylyltransferase: rfbF (EQU24_17775).
2. CDP-glucose => CDP-4-dehydro-6-deoxy-D-glucose. CDP-glucose <=> CDP-4-dehydro-6-deoxy-D-glucose + H2O (R02426, EC 4.2.1.45). Catalysed by CDP-glucose 4,6-dehydratase: rfbG (EQU24_17770).
3. CDP-4-dehydro-6-deoxy-D-glucose => CDP-4-dehydro-3,6-dideoxy-D-glucose. CDP-4-dehydro-3,6-dideoxy-D-glucose + NAD+ + H2O <=> CDP-4-dehydro-6-deoxy-D-glucose + NADH + H+ (R03391, EC 1.17.1.1). Catalysed by CDP-4-dehydro-6-deoxyglucose reductase, E1: rfbH (EQU24_17760). Alternatively: CDP-4-dehydro-3,6-dideoxy-D-glucose + NADP+ + H2O <=> CDP-4-dehydro-6-deoxy-D-glucose + NADPH + H+ (R03392, EC 1.17.1.1). Catalysed by CDP-4-dehydro-6-deoxyglucose reductase, E1: rfbH.
4. CDP-4-dehydro-3,6-dideoxy-D-glucose => CDP-abequose. Reaction R08711. No gene is listed for this step.

UDP-ManNAc3NAcA biosynthesis, UDP-GlcNAc => UDP-ManNAc3NAcA (module M01035, partly present):
1. UDP-N-acetyl-alpha-D-glucosamine => UDP-N-acetyl-2-amino-2-deoxy-D-glucuronate. UDP-N-acetyl-alpha-D-glucosamine + 2 NAD+ + H2O <=> UDP-N-acetyl-2-amino-2-deoxy-D-glucuronate + 2 NADH + 2 H+ (R00421, EC 1.1.1.136). Catalysed by UDP-N-acetyl-D-glucosamine/UDP-N-acetyl-D-galactosamine dehydrogenase: tviB (EQU24_11430).
2. UDP-N-acetyl-2-amino-2-deoxy-D-glucuronate => UDP-2-acetamido-2-deoxy-alpha-D-ribo-hex-3-uluronate. UDP-N-acetyl-2-amino-2-deoxy-D-glucuronate + NAD+ <=> UDP-2-acetamido-2-deoxy-alpha-D-ribo-hex-3-uluronate + NADH + H+ (R10140, EC 1.1.1.335). Catalysed by UDP-N-acetyl-2-amino-2-deoxyglucuronate dehydrogenase: EQU24_04405.
3. UDP-2-acetamido-2-deoxy-alpha-D-ribo-hex-3-uluronate => UDP-2-acetamido-3-amino-2,3-dideoxy-alpha-D-glucuronate. Reaction R10141. No gene is listed for this step.
4. UDP-2-acetamido-3-amino-2,3-dideoxy-alpha-D-glucuronate => UDP-2,3-diacetamido-2,3-dideoxy-alpha-D-glucuronate. Acetyl-CoA + UDP-2-acetamido-3-amino-2,3-dideoxy-alpha-D-glucuronate <=> CoA + UDP-2,3-diacetamido-2,3-dideoxy-alpha-D-glucuronate (R10100, EC 2.3.1.201). Catalysed by UDP-2-acetamido-3-amino-2,3-dideoxy-glucuronate N-acetyltransferase: EQU24_04410.
5. UDP-2,3-diacetamido-2,3-dideoxy-alpha-D-glucuronate => UDP-2,3-diacetamido-2,3-dideoxy-alpha-D-mannuronate. Reaction R09600. No gene is listed for this step.

Further reactions:
- Sedoheptulose 7-phosphate <=> D-glycero-beta-D-manno-Heptose 7-phosphate (R05645, EC 5.3.1.28). Catalysed by D-sedoheptulose 7-phosphate isomerase: EQU24_19780.
- Sedoheptulose 7-phosphate <=> D-glycero-alpha-D-manno-Heptose 7-phosphate (R09769, EC 5.3.1.28). Catalysed by D-sedoheptulose 7-phosphate isomerase: EQU24_19780.
- UDP-N-acetyl-D-galactosamine => UDP-N-acetyl-D-galactosaminuronic acid. UDP-N-acetyl-D-galactosamine + 2 NAD+ + H2O <=> UDP-N-acetyl-D-galactosaminuronic acid + 2 NADH + 2 H+ (R06894, EC 1.1.1.-). Catalysed by UDP-N-acetyl-D-glucosamine/UDP-N-acetyl-D-galactosamine dehydrogenase: tviB.
- dTDP-4-oxo-6-deoxy-D-glucose => dTDP-4-amino-4,6-dideoxy-D-galactose. dTDP-4-amino-4,6-dideoxy-D-galactose + 2-Oxoglutarate <=> dTDP-4-oxo-6-deoxy-D-glucose + L-Glutamate (R04438, EC 2.6.1.59). Catalysed by dTDP-4-amino-4,6-dideoxygalactose transaminase: rffA (EQU24_06750).
- UDP-2-acetamido-4-amino-2,4,6-trideoxy-D-galactose => UDP-yelosamine. ATP + UDP-2-acetamido-4-amino-2,4,6-trideoxy-D-galactose + 2-Oxoglutarate <=> ADP + Orthophosphate + UDP-yelosamine (R13401, EC 6.3.2.65). Catalysed by UDP-2-acetamido-4-amino-2,4,6-trideoxy-alpha-D-galactose:2-oxoglutarate ligase: EQU24_06735.
- UDP-glucose <=> UDP-alpha-D-galactose (R00291, EC 5.1.3.2). Catalysed by UDP-glucose 4-epimerase: EQU24_06740, galE (EQU24_14990).
- D-Glucose 1-phosphate => ADP-glucose. ATP + D-Glucose 1-phosphate <=> Diphosphate + ADP-glucose (R00948, EC 2.7.7.27). Catalysed by glucose-1-phosphate adenylyltransferase: glgC (EQU24_18660).
- alpha-D-Glucose 6-phosphate <=> D-Fructose 6-phosphate (R13199, EC 5.3.1.9). Catalysed by glucose-6-phosphate isomerase: EQU24_00585.
- N-Acetyl-D-glucosamine => N-Acetyl-alpha-D-glucosamine 1-phosphate. N-Acetyl-D-glucosamine + ATP <=> N-Acetyl-alpha-D-glucosamine 1-phosphate + ADP (R08968, EC 2.7.1.162, 2.7.1.-). Catalysed by N-acetylmuramate 1-kinase: EQU24_18690.
- D-Fructose => D-Fructose 6-phosphate. ATP + D-Fructose <=> ADP + D-Fructose 6-phosphate (R00760, EC 2.7.1.4). Catalysed by fructokinase: EQU24_03055.

Modules complete in this genome:
- CMP-KDO biosynthesis, ribulose-5P => CMP-KDO (M00063)
- UDP-Glc biosynthesis, Glc => UDP-Glc (M00549)
- dTDP-L-Rha biosynthesis, Glc-1P => dTDP-L-Rha (M00793)
- UDP-GlcNAc biosynthesis, prokaryotes, Fru-6P => UDP-GlcNAc (M00909)
- UDP-MurNAc biosynthesis, Fru-6P => UDP-MurNAc (M00995)
- GDP-L-Fuc biosynthesis, GDP-Man => GDP-L-Fuc (M01016)
- UDP-GlcA/GalA biosynthesis, UDP-Glc => UDP-GlcA => UDP-GalA (M00999)
- UDP-QuiNAc biosynthesis, UDP-GlcNAc => UDP-QuiNAc (M01009)
- UDP-ManNAcA biosynthesis, UDP-GlcNAc => UDP-ManNAcA (M01014)
- UDP-MurNAc biosynthesis, anhMurNAc => UDP-MurNAc (M00996)
- GDP-Man biosynthesis, Fru-6P => GDP-Man (M01000)
